One subsystem of iCHO_K1_published (KontoravdiLab/Bilevel-strain-design), a genome-scale metabolic model of an organism or community that the file does not name: 60 reactions and 12 genes.

1. alpha-fucosidase, lysosomal
   H2O + keratan sulfate I → L-fucose + keratan sulfate I, degradation product 1  (lysosome)
   Genes: 100752441

2. glycosylasparaginase, lysosomal
   H2O + keratan sulfate I, degradation product 1 → protein-linked asparagine residue (N-glycosylation site) + keratan sulfate I, degradation product 2  (lysosome)
   Genes: 100754017

3. endo-beta-N-acetylglucosaminidase, lysosomal
   H2O + keratan sulfate I, degradation product 2 → N-acetyl-D-glucosamine + keratan sulfate I, degradation product 3  (lysosome)

4. sialidase, lysosomal
   H2O + keratan sulfate I, degradation product 3 → N-acetylneuraminate + keratan sulfate I, degradation product 4  (lysosome)
   Genes: 100753973 and 100767446 and 100689373 and 100772055

5. galactose-6-sulfate sulfatase, lysosomal
   H2O + keratan sulfate I, degradation product 4 → H+ + keratan sulfate I, degradation product 5 + sulfate  (lysosome)
   Genes: 100753973 and 100767446 and 100689373 and 100772055

6. beta-galactosidase, lysosomal
   2 H2O + keratan sulfate I, degradation product 5 → 2 D-Galactose + keratan sulfate I, degradation product 6  (lysosome)
   Genes: (100753973 and 100767446 and 100689373 and 100772055) or (100767446 and 100772055)

7. N-acetylglucosamine-6-sulfatase, lysosomal
   H2O + keratan sulfate I, degradation product 6 → H+ + keratan sulfate I, degradation product 7 + sulfate  (lysosome)
   Genes: 100770659

8. beta-N-acetylhexosaminidase, lysosomal
   2 H2O + keratan sulfate I, degradation product 7 → 2 N-acetyl-D-glucosamine + keratan sulfate I, degradation product 8  (lysosome)
   Genes: (100750552 and (100756663 or 100756951 or 100766960)) or 100750552 or 100756663 or 100756951 or 100766960

9. beta-galactosidase, lysosomal
   H2O + keratan sulfate I, degradation product 8 → D-Galactose + keratan sulfate I, degradation product 9  (lysosome)
   Genes: (100753973 and 100767446 and 100689373 and 100772055) or (100767446 and 100772055)

10. N-acetylglucosamine-6-sulfatase, lysosomal
   H2O + keratan sulfate I, degradation product 9 → H+ + keratan sulfate I, degradation product 10 + sulfate  (lysosome)
   Genes: 100770659

11. beta-N-acetylhexosaminidase, lysosomal
   H2O + keratan sulfate I, degradation product 10 → N-acetyl-D-glucosamine + keratan sulfate I, degradation product 11  (lysosome)
   Genes: (100750552 and (100756663 or 100756951 or 100766960)) or 100750552 or 100756663 or 100756951 or 100766960

12. beta-galactosidase, lysosomal
   H2O + keratan sulfate I, degradation product 11 → D-Galactose + keratan sulfate I, degradation product 12  (lysosome)
   Genes: (100753973 and 100767446 and 100689373 and 100772055) or (100767446 and 100772055)

13. N-acetylglucosamine-6-sulfatase, lysosomal
   H2O + keratan sulfate I, degradation product 12 → H+ + keratan sulfate I, degradation product 13 + sulfate  (lysosome)
   Genes: 100770659

14. beta-N-acetylhexosaminidase, lysosomal
   H2O + keratan sulfate I, degradation product 13 → N-acetyl-D-glucosamine + keratan sulfate I, degradation product 14  (lysosome)
   Genes: (100750552 and (100756663 or 100756951 or 100766960)) or 100750552 or 100756663 or 100756951 or 100766960

15. beta-galactosidase, lysosomal
   H2O + keratan sulfate I, degradation product 14 → D-Galactose + keratan sulfate I, degradation product 15  (lysosome)
   Genes: (100753973 and 100767446 and 100689373 and 100772055) or (100767446 and 100772055)

16. N-acetylglucosamine-6-sulfatase, lysosomal
   H2O + keratan sulfate I, degradation product 15 → H+ + keratan sulfate I, degradation product 16 + sulfate  (lysosome)
   Genes: 100770659

17. beta-N-acetylhexosaminidase, lysosomal
   H2O + keratan sulfate I, degradation product 16 → N-acetyl-D-glucosamine + keratan sulfate I, degradation product 17  (lysosome)
   Genes: (100750552 and (100756663 or 100756951 or 100766960)) or 100750552 or 100756663 or 100756951 or 100766960

18. beta-galactosidase, lysosomal
   H2O + keratan sulfate I, degradation product 17 → D-Galactose + keratan sulfate I, degradation product 18  (lysosome)
   Genes: (100753973 and 100767446 and 100689373 and 100772055) or (100767446 and 100772055)

19. N-acetylglucosamine-6-sulfatase, lysosomal
   H2O + keratan sulfate I, degradation product 18 → H+ + keratan sulfate I, degradation product 19 + sulfate  (lysosome)
   Genes: 100770659

20. beta-N-acetylhexosaminidase, lysosomal
   H2O + keratan sulfate I, degradation product 19 → N-acetyl-D-glucosamine + keratan sulfate I, degradation product 20  (lysosome)
   Genes: (100750552 and (100756663 or 100756951 or 100766960)) or 100750552 or 100756663 or 100756951 or 100766960

21. beta-galactosidase, lysosomal
   H2O + keratan sulfate I, degradation product 20 → D-Galactose + keratan sulfate I, degradation product 21  (lysosome)
   Genes: (100753973 and 100767446 and 100689373 and 100772055) or (100767446 and 100772055)

22. N-acetylglucosamine-6-sulfatase, lysosomal
   H2O + keratan sulfate I, degradation product 21 → H+ + keratan sulfate I, degradation product 22 + sulfate  (lysosome)
   Genes: 100770659

23. beta-N-acetylhexosaminidase, lysosomal
   H2O + keratan sulfate I, degradation product 22 → N-acetyl-D-glucosamine + keratan sulfate I, degradation product 23  (lysosome)
   Genes: (100750552 and (100756663 or 100756951 or 100766960)) or 100750552 or 100756663 or 100756951 or 100766960

24. beta-galactosidase, lysosomal
   H2O + keratan sulfate I, degradation product 23 → D-Galactose + keratan sulfate I, degradation product 24  (lysosome)
   Genes: (100753973 and 100767446 and 100689373 and 100772055) or (100767446 and 100772055)

25. N-acetylglucosamine-6-sulfatase, lysosomal
   H2O + keratan sulfate I, degradation product 24 → H+ + keratan sulfate I, degradation product 25 + sulfate  (lysosome)
   Genes: 100770659

26. beta-N-acetylhexosaminidase, lysosomal
   H2O + keratan sulfate I, degradation product 25 → N-acetyl-D-glucosamine + keratan sulfate I, degradation product 26  (lysosome)
   Genes: (100750552 and (100756663 or 100756951 or 100766960)) or 100750552 or 100756663 or 100756951 or 100766960

27. beta-galactosidase, lysosomal
   H2O + keratan sulfate I, degradation product 26 → D-Galactose + keratan sulfate I, degradation product 27  (lysosome)
   Genes: (100753973 and 100767446 and 100689373 and 100772055) or (100767446 and 100772055)

28. N-acetylglucosamine-6-sulfatase, lysosomal
   H2O + keratan sulfate I, degradation product 27 → H+ + keratan sulfate I, degradation product 28 + sulfate  (lysosome)
   Genes: 100770659

29. beta-N-acetylhexosaminidase, lysosomal
   H2O + keratan sulfate I, degradation product 28 → N-acetyl-D-glucosamine + keratan sulfate I, degradation product 29  (lysosome)
   Genes: (100750552 and (100756663 or 100756951 or 100766960)) or 100750552 or 100756663 or 100756951 or 100766960

30. beta-galactosidase, lysosomal
   H2O + keratan sulfate I, degradation product 29 → D-Galactose + keratan sulfate I, degradation product 30  (lysosome)
   Genes: (100753973 and 100767446 and 100689373 and 100772055) or (100767446 and 100772055)

31. N-acetylglucosamine-6-sulfatase, lysosomal
   H2O + keratan sulfate I, degradation product 30 → H+ + keratan sulfate I, degradation product 31 + sulfate  (lysosome)
   Genes: 100770659

32. beta-N-acetylhexosaminidase, lysosomal
   H2O + keratan sulfate I, degradation product 31 → N-acetyl-D-glucosamine + keratan sulfate I, degradation product 32  (lysosome)
   Genes: (100750552 and (100756663 or 100756951 or 100766960)) or 100750552 or 100756663 or 100756951 or 100766960

33. beta-galactosidase, lysosomal
   H2O + keratan sulfate I, degradation product 32 → D-Galactose + keratan sulfate I, degradation product 33  (lysosome)
   Genes: (100753973 and 100767446 and 100689373 and 100772055) or (100767446 and 100772055)

34. N-acetylglucosamine-6-sulfatase, lysosomal
   H2O + keratan sulfate I, degradation product 33 → H+ + keratan sulfate I, degradation product 34 + sulfate  (lysosome)
   Genes: 100770659

35. beta-N-acetylhexosaminidase, lysosomal
   H2O + keratan sulfate I, degradation product 34 → N-acetyl-D-glucosamine + keratan sulfate I, degradation product 35  (lysosome)
   Genes: (100750552 and (100756663 or 100756951 or 100766960)) or 100750552 or 100756663 or 100756951 or 100766960

36. beta-galactosidase, lysosomal
   H2O + keratan sulfate I, degradation product 35 → D-Galactose + keratan sulfate I, degradation product 36  (lysosome)
   Genes: (100753973 and 100767446 and 100689373 and 100772055) or (100767446 and 100772055)

37. N-acetylglucosamine-6-sulfatase, lysosomal
   H2O + keratan sulfate I, degradation product 36 → H+ + keratan sulfate I, degradation product 37 + sulfate  (lysosome)
   Genes: 100770659

38. beta-N-acetylhexosaminidase, lysosomal
   H2O + keratan sulfate I, degradation product 37 → N-acetyl-D-glucosamine + keratan sulfate I, degradation product 38  (lysosome)
   Genes: (100750552 and (100756663 or 100756951 or 100766960)) or 100750552 or 100756663 or 100756951 or 100766960

39. beta-galactosidase, lysosomal
   H2O + keratan sulfate I, degradation product 38 → D-Galactose + keratan sulfate I, degradation product 39  (lysosome)
   Genes: (100753973 and 100767446 and 100689373 and 100772055) or (100767446 and 100772055)

40. beta-N-acetylhexosaminidase, lysosomal
   H2O + keratan sulfate I, degradation product 39 → N-acetyl-D-glucosamine + keratan sulfate I, degradation product 40  (lysosome)
   Genes: (100750552 and (100756663 or 100756951 or 100766960)) or 100750552 or 100756663 or 100756951 or 100766960

41. beta-galactosidase, lysosomal
   H2O + keratan sulfate I, degradation product 40 → D-Galactose + keratan sulfate I, degradation product 41  (lysosome)
   Genes: (100753973 and 100767446 and 100689373 and 100772055) or (100767446 and 100772055)

42. beta-N-acetylhexosaminidase, lysosomal
   H2O + keratan sulfate I, degradation product 41 → N-acetyl-D-glucosamine + (alpha-D-mannosyl)2-beta-D-mannosyl-N-acetylglucosamine  (lysosome)
   Genes: (100750552 and (100756663 or 100756951 or 100766960)) or 100750552 or 100756663 or 100756951 or 100766960

43. galactose-6-sulfate sulfatase, lysosomal
   H2O + keratan sulfate II (core 2-linked), degradation product 1 ⇌ H+ + keratan sulfate II (core 2-linked), degradation product 2 + sulfate  (lysosome)
   Genes: 100753973 and 100767446 and 100689373 and 100772055

44. beta-galactosidase, lysosomal
   2 H2O + keratan sulfate II (core 2-linked), degradation product 2 → 2 D-Galactose + keratan sulfate II (core 2-linked), degradation product 3  (lysosome)
   Genes: (100753973 and 100767446 and 100689373 and 100772055) or (100767446 and 100772055)

45. N-acetylglucosamine-6-sulfatase, lysosomal
   H2O + keratan sulfate II (core 2-linked), degradation product 3 ⇌ H+ + keratan sulfate II (core 2-linked), degradation product 4 + sulfate  (lysosome)
   Genes: 100770659

46. beta-N-acetylhexosaminidase, lysosomal
   H2O + keratan sulfate II (core 2-linked), degradation product 4 → N-acetyl-D-glucosamine + keratan sulfate II (core 2-linked), degradation product 5  (lysosome)
   Genes: (100750552 and (100756663 or 100756951 or 100766960)) or 100750552 or 100756663 or 100756951 or 100766960

47. beta-galactosidase, lysosomal
   H2O + keratan sulfate II (core 2-linked), degradation product 5 → D-Galactose + keratan sulfate II (core 2-linked), degradation product 6  (lysosome)
   Genes: (100753973 and 100767446 and 100689373 and 100772055) or (100767446 and 100772055)

48. N-acetylglucosamine-6-sulfatase, lysosomal
   H2O + keratan sulfate II (core 2-linked), degradation product 6 ⇌ H+ + keratan sulfate II (core 2-linked), degradation product 7 + sulfate  (lysosome)
   Genes: 100770659

49. beta-N-acetylhexosaminidase, lysosomal
   H2O + keratan sulfate II (core 2-linked), degradation product 7 → N-acetyl-D-glucosamine + keratan sulfate II (core 2-linked), degradation product 8  (lysosome)
   Genes: (100750552 and (100756663 or 100756951 or 100766960)) or 100750552 or 100756663 or 100756951 or 100766960

50. beta-galactosidase, lysosomal
   H2O + keratan sulfate II (core 2-linked), degradation product 8 → D-Galactose + keratan sulfate II (core 2-linked), degradation product 9  (lysosome)
   Genes: (100753973 and 100767446 and 100689373 and 100772055) or (100767446 and 100772055)

51. beta-N-acetylhexosaminidase, lysosomal
   H2O + keratan sulfate II (core 2-linked), degradation product 9 → N-acetyl-D-glucosamine + F1alpha  (lysosome)
   Genes: (100750552 and (100756663 or 100756951 or 100766960)) or 100750552 or 100756663 or 100756951 or 100766960

52. beta-galactosidase, lysosomal
   F1alpha + H2O → Core 6 + D-Galactose  (lysosome)
   Genes: (100753973 and 100767446 and 100689373 and 100772055) or (100767446 and 100772055)

53. N-acetylglucosaminidase, lysosomal
   Core 6 + H2O → Tn antigen + N-acetyl-D-glucosamine  (lysosome)

54. N-acetylgalactosaminidase, alpha-
   Tn antigen + H+ + UDP → protein-linked serine or threonine residue (O-glycosylation site) + UDP-N-acetyl-D-galactosamine(2-)  (lysosome)
   Genes: 100751670

55. galactose-6-sulfate sulfatase, lysosomal
   H2O + keratan sulfate II (core 4-linked), degradation product 1 ⇌ H+ + keratan sulfate II (core 4-linked), degradation product 2 + sulfate  (lysosome)
   Genes: 100753973 and 100767446 and 100689373 and 100772055

56. beta-galactosidase, lysosomal
   2 H2O + keratan sulfate II (core 4-linked), degradation product 2 → 2 D-Galactose + keratan sulfate II (core 4-linked), degradation product 3  (lysosome)
   Genes: (100753973 and 100767446 and 100689373 and 100772055) or (100767446 and 100772055)

57. N-acetylglucosamine-6-sulfatase, lysosomal
   H2O + keratan sulfate II (core 4-linked), degradation product 3 ⇌ H+ + keratan sulfate II (core 4-linked), degradation product 4 + sulfate  (lysosome)
   Genes: 100770659

58. beta-N-acetylhexosaminidase, lysosomal
   2 H2O + keratan sulfate II (core 4-linked), degradation product 4 → 2 N-acetyl-D-glucosamine + keratan sulfate II (core 2-linked), degradation product 5  (lysosome)
   Genes: (100750552 and (100756663 or 100756951 or 100766960)) or 100750552 or 100756663 or 100756951 or 100766960

59. sialidase, lysosomal
   H2O + keratan sulfate II (core 2-linked) → N-acetylneuraminate + keratan sulfate II (core 2-linked), degradation product 1  (lysosome)
   Genes: 100753973 and 100767446 and 100689373 and 100772055

60. sialidase, lysosomal
   H2O + keratan sulfate II (core 4-linked) → N-acetylneuraminate + keratan sulfate II (core 4-linked), degradation product 1  (lysosome)
   Genes: 100753973 and 100767446 and 100689373 and 100772055

Genes: 100750552, 100756663, 100756951, 100766960, 100752441, 100753973, 100767446, 100689373, 100772055, 100754017, 100751670, 100770659

Subsystem: KERATAN SULFATE DEGRADATION